Fructose and mannose metabolism in Mus musculus
Subsystem of Mus musculus (SchroederLabWSU/ecMMU1868-TPS), a genome-scale metabolic model of Mus musculus. It holds 66 reactions and 31 genes.

- ATP + L-Fucose + 6.09803 prot_A0A1D5RMI1 → ADP + L-Fucose 1-Phosphate + H+ in the cytoplasm. Fucokinase (EC 2.7.1.52), encoded by Fcsk.
- L-Fucose 1-Phosphate + GTP + H+ + 5.04336 prot_G5E8F4 → Guanosine-5'-Diphosphate-L-Fucose + Diphosphate in the cytoplasm. Fucose-1-phosphate guanylyltransferase (EC 2.7.7.30), encoded by Fpgt.
- Guanosine-5'-Diphosphate-L-Fucose + Diphosphate + 5.04336 prot_G5E8F4 → L-Fucose 1-Phosphate + GTP + H+ in the cytoplasm. Fucose-1-phosphate guanylyltransferase (reversible) (EC 2.7.7.30), encoded by Fpgt.
- L-Fucose 1-Phosphate + GTP + H+ + 160720 prot_Q5GIG6 → Guanosine-5'-Diphosphate-L-Fucose + Diphosphate in the cytoplasm. Fucose-1-phosphate guanylyltransferase (EC 2.7.7.30), encoded by Tnni3k.
- Guanosine-5'-Diphosphate-L-Fucose + Diphosphate + 160720 prot_Q5GIG6 → L-Fucose 1-Phosphate + GTP + H+ in the cytoplasm. Fucose-1-phosphate guanylyltransferase (reversible) (EC 2.7.7.30), encoded by Tnni3k.
- GTP + H+ + D-Mannose 1-Phosphate + 698.425 prot_A0A087WPV7 → Guanosine-Diphosphate-Alpha-D-Mannose + Diphosphate in the cytoplasm. Mannose 1 phosphate guanylyltransferase (EC 2.7.7.13), encoded by Gmppa.
- Guanosine-Diphosphate-Alpha-D-Mannose + 0.155816 prot_J3QMC6 → Guanosine-5'-Diphosphate-4-Dehydro-6-Deoxy-Alpha-D-Mannose + H2O in the cytoplasm. GDP-D-mannose dehydratase (EC 4.2.1.47), encoded by Gmds.
- Guanosine-5'-Diphosphate-4-Dehydro-6-Deoxy-Alpha-D-Mannose + H+ + NADPH + 13.2881 prot_P23591 → Guanosine-5'-Diphosphate-L-Fucose + NADP+ in the cytoplasm. GDP-L-fucose synthase (EC 1.1.1.271), encoded by Gfus.
- GTP + H+ + D-Mannose 1-Phosphate + 0.0566006 prot_Q8BTZ7 → Guanosine-Diphosphate-Alpha-D-Mannose + Diphosphate in the cytoplasm. Mannose 1 phosphate guanylyltransferase (EC 2.7.7.13), encoded by Gmppb.
- ATP + D-Mannose + 18.1358 prot_B4YB29 → ADP + H+ + D-Mannose 6-Phosphate in the cytoplasm. Hexokinase (D-mannose:ATP) (EC 2.7.1.1, 2.7.1.7), encoded by Hk1.
- D-Mannose 6-Phosphate + 0.000158445 prot_F6Q3K8 → D-Fructose 6-Phosphate in the cytoplasm. Mannose-6-phosphate isomerase (EC 5.3.1.8), encoded by Mpi.
- D-Fructose 6-Phosphate + 0.0264638 prot_F6Q3K8 → D-Mannose 6-Phosphate in the cytoplasm. Mannose-6-phosphate isomerase (reversible) (EC 5.3.1.8), encoded by Mpi.
- D-Mannose 6-Phosphate + 1.60934 prot_A0A2R8W6J8 → D-Mannose 1-Phosphate in the cytoplasm. Phosphomannomutase (reversible) (EC 5.4.2.8), encoded by Pmm1.
- GDP + H+ + D-Mannose 1-Phosphate + 550.523 prot_A0A087WPV7 → Guanosine-Diphosphate-Alpha-D-Mannose + Orthophosphate in the cytoplasm. Mannose-1-phosphate guanylyltransferase (GDP) (EC 2.7.7.22), encoded by Gmppa.
- GDP + H+ + D-Mannose 1-Phosphate + 0.0566006 prot_Q8BTZ7 → Guanosine-Diphosphate-Alpha-D-Mannose + Orthophosphate in the cytoplasm. Mannose-1-phosphate guanylyltransferase (GDP) (EC 2.7.7.22), encoded by Gmppb.
- D-Mannose 1-Phosphate + 1.60934 prot_A0A2R8W6J8 → D-Mannose 6-Phosphate in the cytoplasm. Phosphomannomutase (EC 5.4.2.8), encoded by Pmm1.
- D-Mannose 6-Phosphate + 2.18363 prot_A2CEK3 → D-Mannose 1-Phosphate in the cytoplasm. Phosphomannomutase (reversible) (EC 5.4.2.8), encoded by Pgm2.
- D-Mannose 1-Phosphate + 1.92241 prot_A2CEK3 → D-Mannose 6-Phosphate in the cytoplasm. Phosphomannomutase (EC 5.4.2.8), encoded by Pgm2.
- D-Mannose 6-Phosphate + 1.74602 prot_Q545N8 → D-Mannose 1-Phosphate in the cytoplasm. Phosphomannomutase (reversible) (EC 5.4.2.8), encoded by Pmm2.
- D-Mannose 1-Phosphate + 1.74602 prot_Q545N8 → D-Mannose 6-Phosphate in the cytoplasm. Phosphomannomutase (EC 5.4.2.8), encoded by Pmm2.
- ATP + D-Fructose 6-Phosphate + 0.114843 prot_Q8BX50 → ADP + Beta-D-Fructofuranose 2,6-Bisphosphate + H+ in the cytoplasm. 6 phosphofructo 2 kinase (EC 2.7.1.105), encoded by Pfkfb4.
- Beta-D-Fructofuranose 2,6-Bisphosphate + H2O + 0.223131 prot_P35846 → D-Fructose 6-Phosphate + Orthophosphate in the cytoplasm. Fructose 2 6 bisphosphate 2 phosphatase (EC 3.1.3.46), encoded by Fbp1.
- ATP + D-Fructose 6-Phosphate + 7.2313 prot_A2AFM8 → ADP + Beta-D-Fructofuranose 2,6-Bisphosphate + H+ in the cytoplasm. 6 phosphofructo 2 kinase (EC 2.7.1.105), encoded by Pfkfb1.
- Beta-D-Fructofuranose 2,6-Bisphosphate + H2O + 13.6167 prot_Q8BX50 → D-Fructose 6-Phosphate + Orthophosphate in the cytoplasm. Fructose 2 6 bisphosphate 2 phosphatase (EC 3.1.3.46), encoded by Pfkfb4.
- ATP + D-Fructose 6-Phosphate + 0.063695 prot_Q3UU45 → ADP + Beta-D-Fructofuranose 2,6-Bisphosphate + H+ in the cytoplasm. 6 phosphofructo 2 kinase (EC 2.7.1.105), encoded by Pfkfb3.
- Beta-D-Fructofuranose 2,6-Bisphosphate + H2O + 7.19482 prot_A2AFM8 → D-Fructose 6-Phosphate + Orthophosphate in the cytoplasm. Fructose 2 6 bisphosphate 2 phosphatase (EC 3.1.3.46), encoded by Pfkfb1.
- ATP + D-Fructose 6-Phosphate + 0.322594 prot_A0A087WRG0 → ADP + Beta-D-Fructofuranose 2,6-Bisphosphate + H+ in the cytoplasm. 6 phosphofructo 2 kinase (EC 2.7.1.105), encoded by Pfkfb2.
- Beta-D-Fructofuranose 2,6-Bisphosphate + H2O + 7.5522 prot_Q3UU45 → D-Fructose 6-Phosphate + Orthophosphate in the cytoplasm. Fructose 2 6 bisphosphate 2 phosphatase (EC 3.1.3.46), encoded by Pfkfb3.
- D-Fructose 6-Phosphate + 1.58074 prot_P12382 + Uridine-5'-TrIphosphate → D-Fructose 1,6-Bisphosphate + H+ + Uridine Diphosphate in the cytoplasm. UTP:D-fructose-6-phosphate 1-phosphotransferase EC:2.7.1.11, encoded by Pfkl.
- Beta-D-Fructofuranose 2,6-Bisphosphate + H2O + 38.2494 prot_A0A087WRG0 → D-Fructose 6-Phosphate + Orthophosphate in the cytoplasm. Fructose 2 6 bisphosphate 2 phosphatase (EC 3.1.3.46), encoded by Pfkfb2.
- Beta-D-Fructofuranose 2,6-Bisphosphate + H2O + 0.82203 prot_Q05685 → D-Fructose 6-Phosphate + Orthophosphate in the cytoplasm. Fructose 2 6 bisphosphate 2 phosphatase (EC 3.1.3.46), encoded by Fbp2.
- ATP + D-Mannose + 0.00271084 prot_Q6LE83 → ADP + H+ + D-Mannose 6-Phosphate in the cytoplasm. Hexokinase (D-mannose:ATP) (EC 2.7.1.1, 2.7.1.7), encoded by Gck.
- ATP + D-Mannose + 0.00170162 prot_E9Q9M6 → ADP + H+ + D-Mannose 6-Phosphate in the cytoplasm. Hexokinase (D-mannose:ATP) (EC 2.7.1.1, 2.7.1.7), encoded by Hk2.
- ATP + D-Mannose + 0.0120294 prot_D3Z2E4 → ADP + H+ + D-Mannose 6-Phosphate in the cytoplasm. Hexokinase (D-mannose:ATP) (EC 2.7.1.1, 2.7.1.7), encoded by Hk3.
- ATP + D-Mannose + 2.34754 prot_Q91W97 → ADP + H+ + D-Mannose 6-Phosphate in the cytoplasm. Hexokinase (D-mannose:ATP) (EC 2.7.1.1, 2.7.1.7), encoded by Hkdc1.
- Iinosine-5'-Triphosphate + D-Mannose + 18.1358 prot_B4YB29 → H+ + Inosine-5'-Diphosphate + D-Mannose 6-Phosphate in the cytoplasm. Glycolysis / Glyconeogenesis EC:2.7.1.1, encoded by Hk1.
- Iinosine-5'-Triphosphate + D-Mannose + 0.00170162 prot_E9Q9M6 → H+ + Inosine-5'-Diphosphate + D-Mannose 6-Phosphate in the cytoplasm. Glycolysis / Glyconeogenesis EC:2.7.1.1, encoded by Hk2.
- Iinosine-5'-Triphosphate + D-Mannose + 0.0120294 prot_D3Z2E4 → H+ + Inosine-5'-Diphosphate + D-Mannose 6-Phosphate in the cytoplasm. Glycolysis / Glyconeogenesis EC:2.7.1.1, encoded by Hk3.
- Deoxyadenosine Triphosphate + D-Mannose + 18.1358 prot_B4YB29 → Deoxyadenosine Diphosphate + H+ + D-Mannose 6-Phosphate in the cytoplasm. Glycolysis / Glyconeogenesis EC:2.7.1.1, encoded by Hk1.
- Deoxyadenosine Triphosphate + D-Mannose + 0.00170162 prot_E9Q9M6 → Deoxyadenosine Diphosphate + H+ + D-Mannose 6-Phosphate in the cytoplasm. Glycolysis / Glyconeogenesis EC:2.7.1.1, encoded by Hk2.
- Deoxyadenosine Triphosphate + D-Mannose + 0.0114455 prot_D3Z2E4 → Deoxyadenosine Diphosphate + H+ + D-Mannose 6-Phosphate in the cytoplasm. Glycolysis / Glyconeogenesis EC:2.7.1.1, encoded by Hk3.
- D-Fructose 1-Phosphate + 2.0614 prot_A6ZI44 → Dihydroxyacetone Phosphate + D-Glyceraldehyde in the cytoplasm. D Fructose 1 phosphate D glyceraldehyde 3 phosphate lyase (EC 4.1.2.13), encoded by Aldoa.
- Dihydroxyacetone Phosphate + D-Glyceraldehyde + 6266.67 prot_A6ZI44 → D-Fructose 1-Phosphate in the cytoplasm. D Fructose 1 phosphate D glyceraldehyde 3 phosphate lyase (reversible) (EC 4.1.2.13), encoded by Aldoa.
- D-Fructose 1-Phosphate + 1.8056 prot_Q3TJ66 → Dihydroxyacetone Phosphate + D-Glyceraldehyde in the cytoplasm. D Fructose 1 phosphate D glyceraldehyde 3 phosphate lyase (EC 4.1.2.13), encoded by Aldob.
- Dihydroxyacetone Phosphate + D-Glyceraldehyde + 5489.03 prot_Q3TJ66 → D-Fructose 1-Phosphate in the cytoplasm. D Fructose 1 phosphate D glyceraldehyde 3 phosphate lyase (reversible) (EC 4.1.2.13), encoded by Aldob.
- D-Fructose 1-Phosphate + 1.79984 prot_P05063 → Dihydroxyacetone Phosphate + D-Glyceraldehyde in the cytoplasm. D Fructose 1 phosphate D glyceraldehyde 3 phosphate lyase (EC 4.1.2.13), encoded by Aldoc.
- Dihydroxyacetone Phosphate + D-Glyceraldehyde + 5471.53 prot_P05063 → D-Fructose 1-Phosphate in the cytoplasm. D Fructose 1 phosphate D glyceraldehyde 3 phosphate lyase (reversible) (EC 4.1.2.13), encoded by Aldoc.
- ATP + D-Glyceraldehyde + 0.912804 prot_standard → ADP + Glyceraldehyde 3-Phosphate + H+ in the cytoplasm. Triokinase (EC 2.7.1.28), no gene assigned.
- ATP + D-Fructose + 0.00271084 prot_Q6LE83 → ADP + D-Fructose 6-Phosphate + H+ in the cytoplasm. Hexokinase (D-fructose:ATP) (EC 2.7.1.1, 2.7.1.4), encoded by Gck.
- ATP + D-Fructose + 35.5864 prot_B4YB29 → ADP + D-Fructose 6-Phosphate + H+ in the cytoplasm. Hexokinase (D-fructose:ATP) (EC 2.7.1.1, 2.7.1.4), encoded by Hk1.
- ATP + D-Fructose + 0.00508517 prot_D3Z2E4 → ADP + D-Fructose 6-Phosphate + H+ in the cytoplasm. Hexokinase (D-fructose:ATP) (EC 2.7.1.1, 2.7.1.4), encoded by Hk3.
- ATP + D-Fructose + 0.000696546 prot_E9Q9M6 → ADP + D-Fructose 6-Phosphate + H+ in the cytoplasm. Hexokinase (D-fructose:ATP) (EC 2.7.1.1, 2.7.1.4), encoded by Hk2.
- ATP + D-Fructose + 7.69791 prot_Q91W97 → ADP + D-Fructose 6-Phosphate + H+ in the cytoplasm. Hexokinase (D-fructose:ATP) (EC 2.7.1.1, 2.7.1.4), encoded by Hkdc1.
- ATP + D-Fructose + 1.31337 prot_Q9CPP1 → ADP + D-Fructose 1-Phosphate + H+ in the cytoplasm. Ketohexokinase (EC 2.7.1.3), encoded by Khk.
- NAD+ + 0.912804 prot_standard + D-Sorbitol → D-Glucose + H+ + NADH in the cytoplasm. Aldehyde Reductase (EC 1.1.1.21), no gene assigned.
- D-Glucose + H+ + NADH + 0.912804 prot_standard → NAD+ + D-Sorbitol in the cytoplasm. Aldehyde Reductase (reversible) (EC 1.1.1.21), no gene assigned.
- NAD+ + 0.0209975 prot_Q64442 + D-Sorbitol → D-Fructose + H+ + NADH in the cytoplasm. D sorbitol dehydrogenase  D fructose producing (EC 1.1.1.14, 1.1.1.15), encoded by Sord.
- D-Fructose + Iinosine-5'-Triphosphate + 35.5864 prot_B4YB29 → D-Fructose 6-Phosphate + H+ + Inosine-5'-Diphosphate in the cytoplasm. Glycolysis / Glyconeogenesis EC:2.7.1.1, encoded by Hk1.
- D-Fructose + Iinosine-5'-Triphosphate + 0.000696546 prot_E9Q9M6 → D-Fructose 6-Phosphate + H+ + Inosine-5'-Diphosphate in the cytoplasm. Glycolysis / Glyconeogenesis EC:2.7.1.1, encoded by Hk2.
- D-Fructose + Iinosine-5'-Triphosphate + 0.00508517 prot_D3Z2E4 → D-Fructose 6-Phosphate + H+ + Inosine-5'-Diphosphate in the cytoplasm. Glycolysis / Glyconeogenesis EC:2.7.1.1, encoded by Hk3.
- Deoxyadenosine Triphosphate + D-Fructose + 35.5864 prot_B4YB29 → Deoxyadenosine Diphosphate + D-Fructose 6-Phosphate + H+ in the cytoplasm. Glycolysis / Glyconeogenesis EC:2.7.1.1, encoded by Hk1.
- Deoxyadenosine Triphosphate + D-Fructose + 0.000696546 prot_E9Q9M6 → Deoxyadenosine Diphosphate + D-Fructose 6-Phosphate + H+ in the cytoplasm. Glycolysis / Glyconeogenesis EC:2.7.1.1, encoded by Hk2.
- Deoxyadenosine Triphosphate + D-Fructose + 0.00508517 prot_D3Z2E4 → Deoxyadenosine Diphosphate + D-Fructose 6-Phosphate + H+ in the cytoplasm. Glycolysis / Glyconeogenesis EC:2.7.1.1, encoded by Hk3.
- D-Glucose + H+ + NADPH + 7.83465 prot_Q8CG76 → NADP+ + D-Sorbitol in the cytoplasm. D sorbitol reductase (EC 1.1.1.19, 1.1.1.2, 1.1.1.21, 1.1.1.72), encoded by Akr7a5.
- D-Glucose + H+ + NADPH + 0.379509 prot_Q3UJW9 → NADP+ + D-Sorbitol in the cytoplasm. D sorbitol reductase (EC 1.1.1.19, 1.1.1.2, 1.1.1.21, 1.1.1.72), encoded by Akr1a1.
- D-Glucose + H+ + NADPH + 0.0787743 prot_P45376 → NADP+ + D-Sorbitol in the cytoplasm. D sorbitol reductase (EC 1.1.1.19, 1.1.1.2, 1.1.1.21, 1.1.1.72), encoded by Akr1b1.